One subsystem of AGORA2 Streptococcus agalactiae GB00083, a genome-scale metabolic model of Streptococcus agalactiae GB00083, version 2.01: 16 reactions and 28 genes.

reaction | equation | compartment | EC | gene rule | PMID
ATP:erythritol 4-phosphotransferase | ATP + Erythritol <-> ADP + D-Erythritol 4-phosphate | cytosol | - | SAG0307_RS115115 or glpK [WP_000093527.1] | -
Fucokinase | ATP + L-fucose -> ADP + L-Fucose 1-phosphate + H+ | cytosol | 2.7.1.52 | WP_000640758.1 or SAG0307_RS120210 | -
Mannose-6-Phosphate Isomerase | D-Mannose 6-phosphate <-> D-Fructose 6-phosphate | cytosol | 5.3.1.8 | WP_001294263.1 or SAG0307_RS115860 or SAG0307_RS115690 | -
ADP:D-fructose-6-phosphate 1-phosphotransferase | ADP + D-Fructose 6-phosphate <-> AMP + D-Fructose 1,6-bisphosphate + H+ | cytosol | - | SAG0307_RS113995 or WP_000065863.1 | -
ITP:D-fructose-6-phosphate 1-phosphotransferase | D-Fructose 6-phosphate + ITP(3-) <-> D-Fructose 1,6-bisphosphate + H+ + IDP(3-) | cytosol | - | SAG0307_RS118460 | -
D-Fructose-6-phosphate D-erythrose-4-phosphate-lyase | D-Fructose 6-phosphate + phosphate -> Acetyl phosphate + D-Erythrose 4-phosphate + H2O | cytosol | 4.1.2.22 | SAG0307_RS118330 | -
UTP:D-Fructose-6-Phosphate 1-Phosphotransferase | D-Fructose 6-phosphate + UTP -> D-Fructose 1,6-bisphosphate + H+ + UDP | cytosol | - | SAG0307_RS118460 | -
Alpha-galactosidase (EC 3.2.1.22) | H2O + mannotriose (beta-1,4) <-> D-Galactose + Melibiose | cytosol | 3.2.1.22 | SAG0307_RS117915 or WP_001122132.1 | -
Rhamnulose-1-phosphate aldolase | L-Rhamnulose 1-phosphate <-> Dihydroxyacetone phosphate + (S)-lactaldehyde | cytosol | 4.1.2.19 | (WP_000221976.1 or SAG0307_RS117955) or SAG0307_RS118330 | -
D-Fructose 1-Phosphate D-Glyceraldehyde-3-Phosphate-Lyase | D-Fructose 1-phosphate <-> Dihydroxyacetone phosphate + D-Glyceraldehyde | cytosol | 4.1.2.13 | SAG0307_RS114035 | -
Triokinase | ATP + D-Glyceraldehyde -> ADP + Glyceraldehyde 3-phosphate + H+ | cytosol | 2.7.1.28 | SAG0307_RS112685 or WP_000869908.1 or SAG0307_RS0110980 or SAG0307_RS111705 or SAG0307_RS119025 | -
salicylaldehyde:NAD+ oxidoreductase | H2O + NAD+ + Salicylaldehyde <-> 2 H+ + NADH + Salicylic acid, o-Hydroxybenzoic acid | cytosol | - | WP_000542450.1 or SAG0307_RS112785 | -
xylose isomerase | D-glucose <-> D-Fructose | cytosol | 5.3.1.5 | QOR44_RS02235 [WP_000148892.1] or SAG0307_RS114670 | -
Hexokinase (D-Fructose:ATP) | ATP + D-Fructose -> ADP + D-Fructose 6-phosphate + H+ | cytosol | 2.7.1.1, 2.7.1.4 | WP_000164270.1 or SAG0307_RS115685 | -
Ketohexokinase | ATP + D-Fructose -> ADP + D-Fructose 1-phosphate + H+ | cytosol | 2.7.1.3 | SAG0307_RS112325 | -
UTP:D-Tagatose 6-phosphate 1-phosphotransferase | D-Tagatose 6-phosphate + UTP <-> H+ + D-Tagatose 1,6-biphosphate + UDP | cytosol | - | SAG0307_RS118460 | -

Genes: SAG0307_RS113995, WP_000065863.1, SAG0307_RS115115, glpK, SAG0307_RS118330, SAG0307_RS114035, WP_000640758.1, SAG0307_RS120210, WP_000164270.1, SAG0307_RS115685, SAG0307_RS118460, SAG0307_RS112325, WP_001294263.1, SAG0307_RS115860, SAG0307_RS115690, SAG0307_RS117915, WP_001122132.1, WP_000221976.1, SAG0307_RS117955, WP_000542450.1, SAG0307_RS112785, SAG0307_RS112685, WP_000869908.1, SAG0307_RS0110980, SAG0307_RS111705, SAG0307_RS119025, QOR44_RS02235, SAG0307_RS114670

Subsystem: Fructose and mannose metabolism